Biosynthesis of enediyne antibiotics - Amycolatopsis sp. CA-230715
KEGG pathway amyz01059
Organism: Amycolatopsis sp. CA-230715 (Prokaryotes > Bacteria > Actinomycetota > Amycolatopsis)
Projected from a reference pathway through KEGG orthologs, so not all of it need apply to this organism.
Only part of this genome's gene assignments is listed here.
Class: Metabolism > Metabolism of terpenoids and polyketides

Reactions
- 3,4-Dihydro-7-hydroxy-2-methylene-3-oxo-2H-1,4-benzoxazine-5-carboxylate <=> 3,4-Dihydro-7-methoxy-2-methylene-3-oxo-2H-1,4-benzoxazine-5-carboxylic acid (R11364, EC 2.1.1.-). Catalysed by O-methyltransferase: ncsB1 (HUW46_06552).
- 2-Hydroxy-5-methyl-1-naphthoate => 2,7-Dihydroxy-5-methyl-1-naphthoate. 2-Hydroxy-5-methyl-1-naphthoate + 2 Reduced ferredoxin + 2 H+ + Oxygen <=> 2,7-Dihydroxy-5-methyl-1-naphthoate + 2 Oxidized ferredoxin + H2O (R10796, EC 1.14.15.31). Catalysed by 2-hydroxy-5-methyl-1-naphthoate 7-hydroxylase: ncsB3_1 (HUW46_02873), ncsB3_2 (HUW46_05861).
- (S)-beta-Tyrosyl-[pcp] <=> 3-(4-Hydroxyphenyl)-3-oxopropanoyl-[pcp] (R11369). Catalysed by PLP-dependent transaminase: spuC (HUW46_09505).
- Malonyl-CoA => 3-Hydroxyhexadeca-4,6,8,10,12,14-hexaenoyl-[acp]. 8 Malonyl-CoA + 7 NADPH + 7 H+ + Acyl-carrier protein <=> 3-Hydroxyhexadeca-4,6,8,10,12,14-hexaenoyl-[acp] + 8 CoA + 8 CO2 + 6 H2O + 7 NADP+ (R11435). Catalysed by enediyne polyketide synthase: HUW46_07510.
- NDP-2-amino-4-oxo-2,6-dideoxy-D-galactose <=> NDP-2-amino-2,6-dideoxy-D-galactose (R11433). Catalysed by NDP-hexose 4-ketoreductase: tal_2 (HUW46_07979).

Other genes on the map
- dhmA_2 (HUW46_06255): epoxide hydrolase [K21159]
- dhmA_3 (HUW46_06663): epoxide hydrolase [K21159]
